# Biosynthesis of various antibiotics - Paenibacillus sp. IHBB 10380
KEGG pathway pih00998
Organism: Paenibacillus sp. IHBB 10380 (Prokaryotes > Bacteria > Bacilli > Paenibacillus)
The steps and any description are KEGG's general ones. This genome's genes are matched to them by orthology.
Class: Metabolism > Biosynthesis of other secondary metabolites

Reactions:
  Anthraniloyl-CoA => 2-Methylquinolin-4-ol. Anthraniloyl-CoA + 2 Malonyl-CoA <=> 2-Methylquinolin-4-ol + 3 CO2 + 3 CoA (R12049, EC 2.3.1.-). Catalysed by acyl carrier protein: UB51_18955, UB51_13220.
  Phosphoenolpyruvate <=> 3-Phosphonopyruvate (R00661, EC 5.4.2.9). Catalysed by phosphoenolpyruvate phosphomutase: UB51_20100, UB51_20630.
  3-Phosphonopyruvate => Phosphonoacetaldehyde. 3-Phosphonopyruvate <=> Phosphonoacetaldehyde + CO2 (R04053, EC 4.1.1.82). Catalysed by phosphonopyruvate decarboxylase: UB51_20635, UB51_20095.
